1217648.3 (emmamglass/ProbioticsAndWomensHealth), a genome-scale metabolic model of Acinetobacter beijerinckii CIP 110307: subsystems with one or two reactions
The model file names no subsystems; reactions are grouped by the subsystem or pathway that their identifiers have in BiGG, VMH, KEGG or MetaCyc, so a group may be only a fragment of its pathway.
The model names genes by KEGG entries, such as ahl:AHTJS_16240. These are probably homologs, not this organism's own genes.

1. Propionate--Coa Ligase, EC 6.2.1.1, 6.2.1.17
   CoA + ATP + Propionate → AMP + PPi + H+ + Propionyl-CoA  (cytosol)
   Genes: ahl:AHTJS_16240 or ads:FPL17_15245 or mrb:Mrub_1301
Subsystem: beta-alanine biosynthesis II

1. R05506, EC 2.3.1.-, 2.3.1.16
   Benzoyl acetyl-CoA + CoA ⇌ Benzoyl-CoA + Acetyl-CoA  (cytosol)
   Genes: ads:FPL17_12685 or ahl:AHTJS_06180
Subsystem: Ethylbenzene degradation

1. Atech2, EC 4.2.1.119, 4.2.1.17, 4.2.1.55
   3-Hydroxybutanoyl-CoA ⇌ H2O + Crotonyl-CoA  (cytosol)
   Genes: tmc:LMI_2021 or palg:HFP57_05665 or dex:HWD60_13890 or ahl:AHTJS_11815 or ahl:AHTJS_16230
Subsystem: unsaturated, even numbered fatty acid beta-oxidation

1. O3-Acetyl-L-serine acetate-lyase (adding hydrogen sulfide), EC 2.5.1.47
   Selenide + O-Acetyl-L-serine ⇌ Selenocysteine + Acetate  (cytosol)
   Genes: pfla:Pflav_073950 or ajn:BVL33_00240 or salo:EF888_15515
Subsystem: superpathway of seleno-compound metabolism

1. Pyruvate Dehydrogenase, EC 1.2.1.-, 1.2.1.M10, 1.2.4.1
   NAD + CoA + Pyruvate ⇌ NADH + CO2 + Acetyl-CoA  (cytosol)
   Genes: vmo:VMUT_1161 or ads:FPL17_18855 or ads:FPL17_15150 or ajn:BVL33_02185 or chrz:CO230_06695 or nge:Natgr_3240
Subsystem: pyruvate fermentation to acetate and lactate I

1. 4-epimerase, EC 5.1.3.2
   UDP-glucose ⇌ UDP-galactose  (cytosol)
   Genes: nkr:NKOR_00545 or ess:ATZ33_09720 or abm:ABSDF0082 or ads:FPL17_06145 or lyg:C1N55_20165 or psv:PVLB_06620 or mtu:Rv0806c or dalk:DSCA_64060
Subsystem: Galactose metabolism

1. Alcohol:Nad+ Oxidoreductase, EC 1.1.1.1
   (2-Naphthyl)methanol + NAD ⇌ 2-Naphthaldehyde + NADH + H+  (cytosol)
   Genes: ads:FPL17_06590 or bcg:BCG9842_B1741 or ahl:AHTJS_11725 or ads:FPL17_04755 or hya:HY04AAS1_1631 or ads:FPL17_18750 or reh:H16_B1699 or ret:RHE_CH00460
2. 1-Hydroxymethylnaphthalene:Nad+ Oxidoreductase, EC 1.1.1.1
   1-Naphthalenemethanol + NAD ⇌ 1-Naphthaldehyde + NADH + H+  (cytosol)
   Genes: ads:FPL17_06590 or bcg:BCG9842_B1741 or ahl:AHTJS_11725 or ads:FPL17_04755 or hya:HY04AAS1_1631 or ads:FPL17_18750 or reh:H16_B1699 or ret:RHE_CH00460
Subsystem: Naphthalene degradation

1. 2-Oxoglutarate dehydrogenase complex, EC 1.2.1.M9, 1.2.4.2, 1.8.1.4
   NAD + CoA + 2-Oxoglutarate ⇌ NADH + CO2 + Succinyl-CoA  (cytosol)
   Genes: ads:FPL17_18855 or ajn:BVL33_13580 or chrz:CO230_06695 or atn:FM020_11655
Subsystem: superpathway of cytosolic glycolysis (plants), pyruvate dehydrogenase and TCA cycle

1. octanoyl-[acp]:protein N6-octanoyltransferase, EC 2.3.1.181
   Apoprotein + Octanoyl-ACP ⇌ Protein N6-(octanoyl)lysine + H+ + ACP  (cytosol)
   Genes: ajn:BVL33_13680
Subsystem: Lipoic acid metabolism

1. 5-fluoromuconolactone lactonohydrolase, EC 3.1.1.45
   5-Fluoromuconolactone + H2O ⇌ F- + 2 H+ + Maleylacetate  (cytosol)
   Genes: cyh:Cyan8802_2805 or dpg:DESPIGER_0862 or xba:C7S18_18470 or ajn:BVL33_11885
2. 4-fluoromuconolactone lactonohydrolase, EC 3.1.1.45
   4-Fluoromuconolactone + H2O ⇌ 2 H+ + F- + Maleylacetate  (cytosol)
   Genes: cyh:Cyan8802_2805 or dpg:DESPIGER_0862 or xba:C7S18_18470 or ajn:BVL33_11885
Subsystem: Fluorobenzoate degradation

1. Dienelactone Hydrolase, EC 3.1.1.45
   2-Chloro-5-methyl-cis-dienelactone + H2O ⇌ 2-Chloro-5-methylmaleylacetate + H+  (cytosol)
   Genes: cyh:Cyan8802_2805 or dpg:DESPIGER_0862 or xba:C7S18_18470 or ajn:BVL33_11885
2. Dienelactone Hydrolase, EC 3.1.1.45
   3-Chloro-2-methylmaleylacetate + H+ → 3-Chloro-2-methyldienelactone + H2O  (cytosol)
   Genes: cyh:Cyan8802_2805 or dpg:DESPIGER_0862 or xba:C7S18_18470 or ajn:BVL33_11885
Subsystem: Toluene degradation

1. Glutathione: 15-HPETE oxidoreductase, EC 1.11.1.9
   15(S)-HPETE + 2 GSH → Oxidized glutathione + 15(S)-HETE + H2O  (cytosol)
   Genes: ahl:AHTJS_15975 or ajn:BVL33_02125 or ahl:AHTJS_08960
2. Glutathione: 5-HPETE oxidoreductase, EC 1.11.1.9
   5(S)-HPETE + 2 GSH → 5-HETE + H2O + Oxidized glutathione  (cytosol)
   Genes: ahl:AHTJS_15975 or ajn:BVL33_02125 or ahl:AHTJS_08960
Subsystem: Arachidonic acid metabolism

1. acetyl-CoA:demethylphosphinothricin N-acetyltransferase, EC 2.3.1.-, 2.3.1.183
   Demethylphosphinothricin + Acetyl-CoA ⇌ N-Adpt + CoA + H+  (cytosol)
   Genes: strc:AA958_19955
Subsystem: Phosphonate and phosphinate metabolism

1. Carbonic acid hydro-lyase, EC 4.2.1.1
   H+ + H2CO3 ⇌ H2O + CO2  (cytosol)
   Genes: mrm:A7982_13556 or ahl:AHTJS_11270 or alg:AQULUS_11450
Subsystem: cyanate degradation

1. Androsta-1,4-Diene-3,17-Dione,Nadh:Oxygen Oxidoreductase (9Alpha-Hydroxylating), EC 1.14.13.142
   1,4-Androstadiene-3,17-dione + NADH + O2 + H+ → 9alpha-Hydroxyandrosta-1,4-diene-3,17-dione + H2O + NAD  (cytosol)
   Genes: mauu:NCTC10437_03926 or toy:FO059_14025 or vaf:D1115_22765
2. 5-androstene-3,17-dione delta5-delta4-isomerase, EC 5.3.3.1
   5-Androstene-3,17-dione ⇌ Androstenedione  (cytosol)
   Genes: thu:AC731_018315
Subsystem: Steroid degradation

1. ATP:molybdopterin adenylyltransferase, EC 2.7.7.75
   Molybdopterin + ATP ⇌ 5'-O-{[({[(5aR,8R,9aR)-2-amino-4-oxo-6-sulfanyl-7-sulfido-3,5,5a,8,9a,10-hexahydro-4H-pyrano[3,2-g]pteridin-8-yl]methoxy}phosphinato)oxy]phosphinato}adenosine + PPi  (cytosol)
   Genes: sat:SYN_02931 or rpne:NCTC8284_03738
2. Adenylyl-Molybdopterin:Molybdate Molybdate Transferase (Amp-Forming), EC 2.10.1.1
   Molybdate + H+ + 5'-O-{[({[(5aR,8R,9aR)-2-amino-4-oxo-6-sulfanyl-7-sulfido-3,5,5a,8,9a,10-hexahydro-4H-pyrano[3,2-g]pteridin-8-yl]methoxy}phosphinato)oxy]phosphinato}adenosine ⇌ Mo-molybdopterin + H2O + AMP  (cytosol)
   Genes: lxl:KDY119_02433 or ahl:AHTJS_07300 or aai:AARI_04680 or masw:AM586_22585 or iva:Isova_2221
Subsystem: molybdenum cofactor biosynthesis

1. Itaconate--CoA ligase (ADP-forming), EC 6.2.1.5
   Itaconate + ATP + CoA ⇌ Itaconyl-CoA + ADP + Phosphate  (cytosol)
   Genes: acal:BUM88_15560 or acal:BUM88_15555
Subsystem: C5-Branched dibasic acid metabolism

1. Udp-N-Acetyl-D-Glucosamine:Undecaprenyl-Phosphate N-Acetyl-D-Glucosamine Phosphotransferase, EC 2.7.8.33
   UDP-N-acetylglucosamine + Undecaprenylphosphate ⇌ Undecaprenyl diphospho N-acetyl-glucosamine + UMP  (cytosol)
   Genes: gur:Gura_3046 or caq:IM40_04440 or ffa:FFWV33_16615
Subsystem: enterobacterial common antigen biosynthesis

1. Atp:3'-Dephospho-Coa 5-Triphosphoribosyltransferase, EC 2.4.2.52, 2.7.8.25
   ATP + Dephospho-CoA ⇌ 2'-(5''-triphosphoribosyl)-3'-dephospho-CoA + Adenine  (cytosol)
   Genes: aci:ACIAD1754 or auh:AWM75_07060
Subsystem: citrate lyase activation

1. Transketolase, Putative, EC 2.2.1.1
   D-fructose-6-phosphate + Glyceraldehyde3-phosphate ⇌ D-Xylulose5-phosphate + D-Erythrose4-phosphate  (cytosol)
   Genes: ajn:BVL33_08855
2. Sedoheptulose 1,7-Bisphosphate D-Glyceraldehyde-3-Phosphate-Lyase, EC 4.1.2.-, 4.1.2.13
   Glycerone-phosphate + D-Erythrose4-phosphate ⇌ Sedoheptulose 1,7-bisphosphate  (cytosol)
   Genes: ajn:BVL33_10590
Subsystem: Carbon fixation in photosynthetic organisms

1. 4-amino-5-aminomethyl-2-methylpyrimidine aminohydrolase, EC 3.5.99.2
   NH3 + Toxopyrimidine → (4-amino-2-methylpyrimidin-5-yl)methanaminium + H2O + H+  (cytosol)
   Genes: ads:FPL17_15315 or meku:HUW50_17710
Subsystem: base-degraded thiamine salvage

1. (R,R)-Butane-2,3-diol:NAD+ oxidoreductase, EC 1.1.1.4
   BDOH + NAD ⇌ ACTN + NADH + H+  (cytosol)
   Genes: mhyd:GTQ55_06805
2. (R)-Acetoin:NAD+ oxidoreductase, EC 1.1.1.303
   (-)-acetoin + NAD ⇌ DTYL + NADH + H+  (cytosol)
   Genes: mhyd:GTQ55_06805
Subsystem: Butanoate metabolism

1. Glu-Trna(Gln):L-Glutamine Amido-Ligase(Adp-Forming), EC 6.3.5.7
   Glu-tRNA(Gln) + H2O + ATP + L-Glutamine ⇌ Gln-tRNA(Gln) + ADP + Phosphate + L-Glutamate + H+  (cytosol)
   Genes: ajn:BVL33_14040 or ads:FPL17_18320 or ajn:BVL33_14050
2. Asp-tRNA(Asn):L-glutamine amido-ligase (ADP-forming), EC 6.3.5.6
   Asn-tRNA(Asn) + ADP + Phosphate + L-Glutamate + 2 H+ ⇌ Asp-tRNA(Asn) + H2O + ATP + L-Glutamine  (cytosol)
   Genes: ajn:BVL33_14040 or ads:FPL17_18320 or ajn:BVL33_14050
Subsystem: Aminoacyl-tRNA biosynthesis

1. ALAR, EC 5.1.1.1
   L-Alanine ⇌ D-Alanine  (cytosol)
   Genes: ahl:AHTJS_16270 or ads:FPL17_07795
2. ALAALAr, EC 6.3.2.4
   ATP + 2 D-Alanine → ADP + Phosphate + H+ + Ala-Ala  (cytosol)
   Genes: ads:FPL17_15115
Subsystem: D-Alanine metabolism

1. Gallate:oxygen 3,4-oxidoreductase (decyclizing), EC 1.13.11.3
   Gallate + O2 → 2-Pyrone-4,6-dicarboxylate + H2O + H+  (cytosol)
   Genes: ahl:AHTJS_06210 or ahl:AHTJS_06205
Subsystem: gallate degradation II

1. R09259
   3,5,7,9,11,13,15-Heptaoxo-hexadecanoyl-[acp] ⇌ 7,9,12-Octaketide intermediate 1  (cytosol)
   Genes: svi:Svir_33710
Subsystem: Biosynthesis of type II polyketide backbone

1. Hydroxymethylglutaryl Coenzyme A Lyase, EC 4.1.3.4
   HMG-CoA → Acetyl-CoA + Acetoacetate  (cytosol)
   Genes: ajn:BVL33_09840
2. Succinyl-Coa:Acetoacetate Coa-Transferase, EC 2.8.3.5
   Acetoacetate + Succinyl-CoA ⇌ Succinate + Acetoacetyl-CoA  (cytosol)
   Genes: ahl:AHTJS_07925 or ajn:BVL33_09780
Subsystem: Synthesis and degradation of ketone bodies

1. Mipp1, EC 3.1.3.80
   DPG + H2O ⇌ Phosphate + 2-Phospho-D-glycerate  (cytosol)
   Genes: fmo:C4N19_07540
Subsystem: Rapoport-Luebering glycolytic shunt

1. S-sulfanylglutathione:oxygen oxidoreductase, EC 1.13.11.18
   S-Sulfanylglutathione + H2O + O2 → GSH + H+ + Sulfite  (cytosol)
   Genes: tsn:W908_08195 or meu:ACJ67_01545 or cbaa:SRAA_0536
Subsystem: sulfide oxidation III (persulfide dioxygenase)

1. 1-deoxy-1-imino-D-erythrose 4-phosphate synthase, EC 2.2.1.1
   Aminofructose 6-phosphate + ribose-5-phosphate ⇌ Iminoerythrose 4-phosphate + Sedoheptulose7-phosphate  (cytosol)
   Genes: ajn:BVL33_08855
Subsystem: Biosynthesis of ansamycins

1. rxn03327, EC 1.21.3.1
   ACV + O2 → Isopenicillin N + 2 H2O  (cytosol)
   Genes: psuu:Psuf_059690
2. Cephalosporin-C acetylhdrolase, EC 3.1.1.41
   Cephalosporin C + H2O ⇌ Deacetylcephalosporin C + Acetate + H+  (cytosol)
   Genes: tee:Tel_08835
Subsystem: Penicillin and cephalosporin biosynthesis

1. Cmp-3-Deoxy-D-Manno-Oct-2-Ulosonate:(Kdo)2-Lipid Iva 3-Deoxy-D-Manno-Oct-2-Ulosonate Transferase [(2->8) Glycosidic Bond-Forming], EC 2.4.99.14
   CMP-KDO + kdo2-lipid iva ⇌ Kdo3-lipid IVA + CMP + H+  (cytosol)
   Genes: ahl:AHTJS_00835
Subsystem: Kdo transfer to lipid IVA III (Chlamydia)

1. FMN reductase, EC 1.5.1.-, 1.5.1.29, 1.5.1.38
   NADPH + FMN + H+ ⇌ NADP + FMNH2  (cytosol)
   Genes: hoh:Hoch_2460 or ads:FPL17_15265
Subsystem: Butirosin and neomycin biosynthesis

1. S-Adenosyl-L-Methionine:Caffeoyl-Coa 3-O-Methyltransferase, EC 2.1.1.104
   5-Hydroxyferuloyl-CoA + S-Adenosyl-L-methionine ⇌ Sinapoyl-CoA + S-Adenosyl-homocysteine + H+  (cytosol)
   Genes: loki:Lokiarch_34910 or rca:Rcas_1933
Subsystem: Phenylpropanoid biosynthesis

1. Dtdp-3-Amino-3,6-Dideoxy-Alpha-D-Galactopyranose:2-Oxoglutarate Aminotransferase, EC 2.6.1.90
   dTDP-3-amino-3,6-dideoxy-alpha-D-galactopyranose + 2-Oxoglutarate ⇌ TDP-3-keto-6-deoxy--alphaD-galactose + L-Glutamate  (cytosol)
   Genes: ag:AAS55722
Subsystem: dTDP-3-acetamido-alpha-D-fucose biosynthesis

1. D-Arabinose-5-Phosphate Aldose-Ketose-Isomerase, EC 5.3.1.13
   D-Ribulose5-phosphate ⇌ D-Arabinose5-phosphate  (cytosol)
   Genes: ajn:BVL33_07290
Subsystem: superpathway of (Kdo)2-lipid A biosynthesis

1. 4-(Ethylamino)-2-Hydroxy-6-(Isopropylamino)-1,3,5-Triazine Ethylaminohydrolase, EC 3.5.4.43, 3.5.99.3
   Hydroxyatrazine + H2O + H+ ⇌ N-Isopropylammelide + Ethylamine  (cytosol)
   Genes: csh:Closa_1628
2. 4-(Ethylamino)-2-Hydroxy-6-(Isopropylamino)-1,3,5-Triazine Ethylaminohydrolase, EC 3.5.99.3
   2-Chloro-4-hydroxy-6-amino-1,3,5-triazine + H2O ⇌ Ammelide + H+ + Cl-  (cytosol)
   Genes: csh:Closa_1628
Subsystem: Atrazine degradation

1. L-Aspartate-4-Semialdehyde Hydro-Lyase (Adding Pyruvate And Cyclizing), EC 4.2.1.52
   Pyruvate + L-Aspartate4-semialdehyde → Dihydrodipicolinate + 2 H2O + H+  (cytosol)
Subsystem: L-lysine biosynthesis I

1. RXN-9458.ce
   2 Fe2+ [extracellular] ⇌ 2 Fe2+ [cytosol]
Subsystem: iron reduction and absorption

1. 4-Methyl-2-Oxopentanoate:Nad+ Oxidoreductase (Coa-Mehtylpropanoylating), EC 1.2.1.25
   NAD + CoA + 4MOP ⇌ Isovaleryl-CoA + NADH + CO2  (cytosol)
Subsystem: L-leucine degradation I

1. Reduced Flavodoxin:Dinitrogen Oxidoreductase (Atp-Hydrolysing), EC 1.19.6.1
   6 Reduced-flavodoxins + H2O + ATP + 7 H+ + N2 ⇌ 6 Oxidized-flavodoxins + ADP + Phosphate + 2 NH3  (cytosol)
Subsystem: nitrogen fixation II (flavodoxin)

1. R09996
   2 NO ⇌ O2 + N2  (cytosol)
Subsystem: nitrite-dependent anaerobic methane oxidation

1. NITROGENASE-RXN, EC 1.18.6.1
   8 Reduced-ferredoxins + 16 H2O + 16 ATP + N2 ⇌ 8 Oxidized-ferredoxins + 16 ADP + 16 Phosphate + 2 NH3 + 6 H+ + H2  (cytosol)
Subsystem: nitrogen fixation I (ferredoxin)